AGORA2 Staphylococcus aureus D30: Glycerophospholipid metabolism (part 2 of 2)
Organism: Staphylococcus aureus D30
158 reactions and 22 genes.

- 1-isopentadecanoyl-sn-glycerol 3-phosphate (13-methyl-tetradecanoyl, iso-C15) + fa3coa,Iso-C15:0 CoA Isopentadecanoyl-CoA => CoA + H+ + 1,2-diisopentadecanoyl-sn-glycerol 3-phosphate (13-methyl-tetradecanoyl, iso-C15) in the cytosol. isopentadecanoyl-1-acylglycerol-3-phosphate O-acyltransferase (EC 2.3.1.51), encoded by SAD30_RS10000.
- CTP + H+ + 1,2-diisopentadecanoyl-sn-glycerol 3-phosphate (13-methyl-tetradecanoyl, iso-C15) => CDP-1,2-diisopentadecanoylglycerol (13-methyl-tetradecanoyl, iso-C15) + Diphosphate in the cytosol. isopentadecanoyl-phosphatidate cytidylyltransferase (EC 2.7.7.41), encoded by SAD30_RS05940.
- CDP-1,2-diisopentadecanoylglycerol (13-methyl-tetradecanoyl, iso-C15) + Glycerol 3-phosphate => CMP + H+ + Phosphatidylglycerophosphate (13-methyltetradecanoyl, iso-C15) in the cytosol. isopentadecanoyl-CDPdiacylglycerolsn-glycerol-3-phosphate 3-phosphatidyltransferase (EC 2.7.8.5), encoded by SAD30_RS05850.
- Glycerol 3-phosphate + H+ + fa6coa,Iso-C16:0 CoA Isohexadecanoyl-CoA => 1-isohexadecanoyl-sn-glycerol 3-phosphate (14-methyl-pentadecanoyl, iso-C16) + CoA in the cytosol. isohexadecanoyl-glycerol-3-phosphate O-acyltransferase (EC 2.3.1.15), encoded by SAD30_RS06085 and SAD30_RS13855.
- 1-isohexadecanoyl-sn-glycerol 3-phosphate (14-methyl-pentadecanoyl, iso-C16) + fa6coa,Iso-C16:0 CoA Isohexadecanoyl-CoA => CoA + H+ + 1,2-diisohexadecanoyl-sn-glycerol 3-phosphate (14-methyl-pentadecanoyl, iso-C16) in the cytosol. isohexadecanoyl-1-acylglycerol-3-phosphate O-acyltransferase (EC 2.3.1.51), encoded by SAD30_RS10000.
- CTP + H+ + 1,2-diisohexadecanoyl-sn-glycerol 3-phosphate (14-methyl-pentadecanoyl, iso-C16) => CDP-1,2-diisohexadecanoylglycerol (14-methyl-pentadecanoyl, iso-C16) + Diphosphate in the cytosol. isohexadecanoyl-phosphatidate cytidylyltransferase (EC 2.7.7.41), encoded by SAD30_RS05940.
- CDP-1,2-diisohexadecanoylglycerol (14-methyl-pentadecanoyl, iso-C16) + Glycerol 3-phosphate => CMP + H+ + Phosphatidylglycerophosphate (14-methylpentadecanoyl, iso-C16) in the cytosol. isohexadecanoyl-CDPdiacylglycerolsn-glycerol-3-phosphate 3-phosphatidyltransferase (EC 2.7.8.5), encoded by SAD30_RS05850.
- Glycerol 3-phosphate + fa11coa, Iso-C17:0 CoA Isoheptadecanoyl-CoA => 1-isoheptadecanoyl-sn-glycerol 3-phosphate (15-methyl-hexadecanoyl, iso-C17) + CoA in the cytosol. isoheptadecanoyl-glycerol-3-phosphate O-acyltransferase (EC 2.3.1.15), encoded by SAD30_RS13855 and SAD30_RS06085.
- 1-isoheptadecanoyl-sn-glycerol 3-phosphate (15-methyl-hexadecanoyl, iso-C17) + fa11coa, Iso-C17:0 CoA Isoheptadecanoyl-CoA => CoA + 1,2-diisoheptadecanoyl-sn-glycerol 3-phosphate (15-methyl-hexadecanoyl, iso-C17) in the cytosol. isoheptadecanoyl-1-acylglycerol-3-phosphate O-acyltransferase (EC 2.3.1.51), encoded by SAD30_RS10000.
- CTP + H+ + 1,2-diisoheptadecanoyl-sn-glycerol 3-phosphate (15-methyl-hexadecanoyl, iso-C17) => CDP-1,2-diisoheptadecanoylglycerol (15-methyl-hexadecanoyl, iso-C17) + Diphosphate in the cytosol. isoheptadecanoyl-phosphatidate cytidylyltransferase (EC 2.7.7.41), encoded by SAD30_RS05940.
- CDP-1,2-diisoheptadecanoylglycerol (15-methyl-hexadecanoyl, iso-C17) + Glycerol 3-phosphate => CMP + H+ + Phosphatidylglycerophosphate (15-methyl-hexadecanoyl, iso-C17) in the cytosol. isoheptadecanoyl-CDPdiacylglycerolsn-glycerol-3-phosphate 3-phosphatidyltransferase (EC 2.7.8.5), encoded by SAD30_RS05850.
- H2O + Phosphatidylglycerophosphate (15-methyl-hexadecanoyl, iso-C17) => Phosphatidylglycerol (15-methyl-hexadecanoyl, iso-C17) + phosphate in the cytosol. isoheptadecanoyl-Phosphatidylglycerophosphate phosphohydrolase (EC 3.1.3.27), no gene assigned.
- CDP-1,2-diisoheptadecanoylglycerol (15-methyl-hexadecanoyl, iso-C17) + L-serine => CMP + H+ + Phosphatidylserine (15-methyl-hexadecanoyl, iso-C17) in the cytosol. isoheptadecanoyl-CDPdiacylglycerol-serine O-phosphatidyltransferase (EC 2.7.8.8), no gene assigned.
- H+ + Phosphatidylserine (15-methyl-hexadecanoyl, iso-C17) => CO2 + Phosphatidylethanolamine (15-methyl-hexadecanoyl, iso-C17) in the cytosol. isoheptadecanoyl-phosphatidylserine decarboxylase (EC 4.1.1.65), no gene assigned.
- CTP + Glycerol 3-phosphate + H+ => CDPglycerol + Diphosphate in the cytosol. glycerol-3-phosphate cytidylyltransferase (EC 2.7.7.39), encoded by SAD30_RS07125.
- Glycerol 3-phosphate + NAD+ <=> Dihydroxyacetone phosphate + H+ + NADH in the cytosol. Glycerol-3-Phosphate Dehydrogenase (NAD) (EC 1.1.1.94), encoded by SAD30_RS09765.
- Dihydroxyacetone phosphate + H2O => glycerone + phosphate in the cytosol. Alkaline Phosphatase (EC 3.1.3.1), encoded by SAD30_RS10885.
- Glycerol 3-phosphate + NADP+ => Dihydroxyacetone phosphate + H+ + NADPH in the cytosol. glycerol-3-phosphate dehydrogenase (NADP) (EC 1.1.1.94), encoded by SAD30_RS09765.
- Glycerol 3-phosphate + Ubiquinone-8 => Dihydroxyacetone phosphate + Ubiquinol-8 in the cytosol. glycerol-3-phosphate dehydrogenase (ubiquinone-8) (EC 1.1.99.5), encoded by SAD30_RS02370.
- Glycerol 3-phosphate + Menaquinone 8 => Dihydroxyacetone phosphate + Menaquinol 8 in the cytosol. glycerol-3-phosphate dehydrogenase (menaquinone-8) (EC 1.1.99.5), encoded by SAD30_RS02370.
- 2-Demethylmenaquinone 8 + Glycerol 3-phosphate => 2-Demethylmenaquinol 8 + Dihydroxyacetone phosphate in the cytosol. glycerol-3-phosphate dehydrogenase (demethylmenaquinone-8) (EC 1.1.99.5), encoded by SAD30_RS02370.
- FAD + Glycerol 3-phosphate => Dihydroxyacetone phosphate + FADH2 in the cytosol. glycerol 3 phosphate dehydrogenase FAD irreversible, encoded by SAD30_RS02370.
- CDP-1,2-dioctadecanoylglycerol + L-serine => CMP + H+ + phosphatidylserine (dioctadecanoyl, n-C18:0) in the cytosol. Phosphatidylserine syntase (n-C18:0) (EC 2.7.8.8), no gene assigned.
- H+ + phosphatidylserine (dioctadecanoyl, n-C18:0) => CO2 + phosphatidylethanolamine (dioctadecanoyl, n-C18:0) in the cytosol. Phosphatidylserine decarboxylase (n-C18:0) (EC 4.1.1.65), no gene assigned.
- 1,2-Dianteisopentadecanoyl-sn-glycerol + UDPglucose <=> H+ + Monoglucosyl-1,2 dianteisopentadecanoylglycerol + UDP in the cytosol. anteisopentadecanoyl-UDP-glucosyltransferase (monoglucosyl), encoded by SAD30_RS11515.
- Monoglucosyl-1,2 dianteisopentadecanoylglycerol + UDPglucose <=> Diglucosyl-1,2 dianteisopentadecanoylglycerol + H+ + UDP in the cytosol. anteisopentadecanoyl-UDP-glucosyltransferase (diglucosyl), encoded by SAD30_RS11515.
- Acetyl-CoA + H2O + 2,3,4,5-Tetrahydrodipicolinate <=> N Acetyl L 2 amino 6 oxopimelate + CoA in the cytosol. apolipoprotein N acyl transferase (EC 2.3.1.-), encoded by 455227.3.1409.peg.
- ATP + CoA + Pimelate => AMP + Pimeloyl-CoA + Diphosphate in the cytosol. 6-carboxyhexanoate-CoA ligase (EC 6.2.1.14), no gene assigned.
- 1,2-Diacyl-sn-glycerol (didodecanoyl, n-C12:0) + ATP => ADP + H+ + 1,2-didodecanoyl-sn-glycerol 3-phosphate in the cytosol. diacylglycerol kinase (n-C12:0) (EC 2.7.1.107), encoded by SAD30_RS10480.
- 1,2-Diacyl-sn-glycerol (ditetradecanoyl, n-C14:0) + ATP => ADP + H+ + 1,2-ditetradecanoyl-sn-glycerol 3-phosphate in the cytosol. diacylglycerol kinase (n-C14:0) (EC 2.7.1.107), encoded by SAD30_RS10480.
- 1,2-Diacyl-sn-glycerol (ditetradec-7-enoyl, n-C14:1) + ATP => ADP + H+ + 1,2-ditetradec-7-enoyl-sn-glycerol 3-phosphate in the cytosol. diacylglycerol kinase (n-C14:1) (EC 2.7.1.107), encoded by SAD30_RS10480.
- 1,2-Diacyl-sn-glycerol (dihexadecanoyl, n-C16:0) + ATP => ADP + H+ + 1,2-dihexadecanoyl-sn-glycerol 3-phosphate in the cytosol. diacylglycerol kinase (n-C16:0) (EC 2.7.1.107), encoded by SAD30_RS10480.
- 1,2-Diacyl-sn-glycerol (dihexadec-9-enoyl, n-C16:1) + ATP => ADP + H+ + 1,2-dihexadec-9-enoyl-sn-glycerol 3-phosphate in the cytosol. diacylglycerol kinase (n-C16:1) (EC 2.7.1.107), encoded by SAD30_RS10480.
- 1,2-Diacyl-sn-glycerol (dioctadecanoyl, n-C18:0) + ATP => ADP + H+ + 1,2-dioctadecanoyl-sn-glycerol 3-phosphate in the cytosol. diacylglycerol kinase (n-C18:0) (EC 2.7.1.107), encoded by SAD30_RS10480.
- 1,2-Diacyl-sn-glycerol (dioctadec-11-enoyl, n-C18:1) + ATP => ADP + H+ + 1,2-dioctadec-11-enoyl-sn-glycerol 3-phosphate in the cytosol. diacylglycerol kinase (n-C18:1) (EC 2.7.1.107), encoded by SAD30_RS10480.
- sn-Glycero-3-phosphocholine + H2O => Choline + Glycerol 3-phosphate + H+ in the cytosol. Glycerophosphodiester Phosphodiesterase (Glycerophosphocholine) (EC 3.1.4.2, 3.1.4.46), encoded by SAD30_RS08410 or (SAD30_RS10035 or SAD30_RS06570 or SAD30_RS11260).
- 1,2-Dianteisoheptadecanoyl-sn-glycerol + ATP => ADP + H+ + 1,2-dianteisoheptadecanoyl-sn-glycerol 3-phosphate (14-methyl-hexadecanoyl, anteiso-C17) in the cytosol. anteisoheptadecanoyl-Diacylglycerol kinase (EC 2.7.1.107), encoded by SAD30_RS10480.
- 1,2-Dianteisopentadecanoyl-sn-glycerol + ATP => ADP + H+ + 1,2-dianteisopentadecanoyl-sn-glycerol 3-phosphate (12-methyl-tetradecanoyl, anteiso-C15) in the cytosol. anteisopentadecanoyl-Diacylglycerol kinase (EC 2.7.1.107), encoded by SAD30_RS10480.
- 1,2-Diisoheptadecanoyl-sn-glycerol + ATP => ADP + H+ + 1,2-diisoheptadecanoyl-sn-glycerol 3-phosphate (15-methyl-hexadecanoyl, iso-C17) in the cytosol. isoheptadecanoyl-Diacylglycerol kinase (EC 2.7.1.107), encoded by SAD30_RS10480.
- 1,2-Diisohexadecanoyl-sn-glycerol + ATP => ADP + H+ + 1,2-diisohexadecanoyl-sn-glycerol 3-phosphate (14-methyl-pentadecanoyl, iso-C16) in the cytosol. isohexadecanoyl-Diacylglycerol kinase (EC 2.7.1.107), encoded by SAD30_RS10480.
- 1,2-Diisopentadecanoyl-sn-glycerol + ATP => ADP + H+ + 1,2-diisopentadecanoyl-sn-glycerol 3-phosphate (13-methyl-tetradecanoyl, iso-C15) in the cytosol. isopentadecanoyl-Diacylglycerol kinase (EC 2.7.1.107), encoded by SAD30_RS10480.
- 1,2-Diisotetradecanoyl-sn-glycerol + ATP => ADP + H+ + 1,2-diisotetradecanoyl-sn-glycerol 3-phosphate (12-methyl-tridecanoyl, iso-C14) in the cytosol. isotetradecanoyl-Diacylglycerol kinase (EC 2.7.1.107), encoded by SAD30_RS10480.
- 1-Acyl-sn-glycero-3-phosphoethanolamine (n-C12:0) + H2O => laurate + sn-Glycero-3-phosphoethanolamine + H+ in the cytosol. Lysophospholipase L1 (2-acylglycerophosphoethanolamine, n-C12:0) (EC 3.1.1.5), encoded by SAD30_RS15970 or SAD30_RS05785.
- sn-Glycero-3-phosphoethanolamine + H2O => Ethanolamine + Glycerol 3-phosphate + H+ in the cytosol. Glycerophosphodiester phosphodiesterase (Glycerophosphoethanolamine) (EC 3.1.4.46), encoded by SAD30_RS08410 or (SAD30_RS10035 or SAD30_RS06570 or SAD30_RS11260).
- 1-Acyl-sn-glycero-3-phosphoethanolamine (n-C14:0) + H2O => sn-Glycero-3-phosphoethanolamine + H+ + tetradecanoate (n-C14:0) in the cytosol. Lysophospholipase L1 (2-acylglycerophosphoethanolamine, n-C14:0) (EC 3.1.1.5), encoded by SAD30_RS05785 or SAD30_RS15970.
- 1-Acyl-sn-glycero-3-phosphoethanolamine (n-C14:1) + H2O => sn-Glycero-3-phosphoethanolamine + H+ + tetradecenoate (n-C14:1) in the cytosol. Lysophospholipase L1 (2-acylglycerophosphoethanolamine, n-C14:1) (EC 3.1.1.5), encoded by SAD30_RS15970 or SAD30_RS05785.
- 1-Acyl-sn-glycero-3-phosphoethanolamine (n-C16:0) + H2O => sn-Glycero-3-phosphoethanolamine + H+ + Hexadecanoate (n-C16:0) in the cytosol. Lysophospholipase L1 (2-acylglycerophosphoethanolamine, n-C16:0) (EC 3.1.1.5), encoded by SAD30_RS05785 or SAD30_RS15970.
- 1-Acyl-sn-glycero-3-phosphoethanolamine (n-C16:1) + H2O => sn-Glycero-3-phosphoethanolamine + H+ + Hexadecenoate (n-C16:1) in the cytosol. Lysophospholipase L1 (2-acylglycerophosphoethanolamine, n-C16:1) (EC 3.1.1.5), encoded by SAD30_RS15970 or SAD30_RS05785.
- 1-Acyl-sn-glycero-3-phosphoethanolamine (n-C18:0) + H2O => sn-Glycero-3-phosphoethanolamine + H+ + octadecanoate (n-C18:0) in the cytosol. Lysophospholipase L1 (2-acylglycerophosphoethanolamine, n-C18:0) (EC 3.1.1.5), encoded by SAD30_RS15970 or SAD30_RS05785.
- 1-Acyl-sn-glycero-3-phosphoethanolamine (n-C18:1) + H2O => sn-Glycero-3-phosphoethanolamine + H+ + octadecenoate (n-C18:1) in the cytosol. Lysophospholipase L1 (2-acylglycerophosphoethanolamine, n-C18:1) (EC 3.1.1.5), encoded by SAD30_RS15970 or SAD30_RS05785.
- 1-Acyl-sn-glycero-3-phosphoglycerol (n-C12:0) + H2O => laurate + Glycerophosphoglycerol + H+ in the cytosol. Lysophospholipase L1 (2-acylglycerophosphoglycerol, n-C12:0) (EC 3.1.1.5), encoded by SAD30_RS15970 or SAD30_RS05785.
- Glycerophosphoglycerol + H2O => Glycerol 3-phosphate + Glycerol + H+ in the cytosol. Glycerophosphodiester phosphodiesterase (Glycerophosphoglycerol) (EC 3.1.4.46), encoded by SAD30_RS08410 or (SAD30_RS10035 or SAD30_RS11260 or SAD30_RS06570).
- 1-Acyl-sn-glycero-3-phosphoglycerol (n-C14:0) + H2O => Glycerophosphoglycerol + H+ + tetradecanoate (n-C14:0) in the cytosol. Lysophospholipase L1 (2-acylglycerophosphoglycerol, n-C14:0) (EC 3.1.1.5), encoded by SAD30_RS15970 or SAD30_RS05785.
- 1-Acyl-sn-glycero-3-phosphoglycerol (n-C14:1) + H2O => Glycerophosphoglycerol + H+ + tetradecenoate (n-C14:1) in the cytosol. Lysophospholipase L1 (2-acylglycerophosphoglycerol, n-C14:1) (EC 3.1.1.5), encoded by SAD30_RS05785 or SAD30_RS15970.
- 1-Acyl-sn-glycero-3-phosphoglycerol (n-C16:0) + H2O => Glycerophosphoglycerol + H+ + Hexadecanoate (n-C16:0) in the cytosol. Lysophospholipase L1 (2-acylglycerophosphoglycerol, n-C16:0) (EC 3.1.1.5), encoded by SAD30_RS05785 or SAD30_RS15970.
- 1-Acyl-sn-glycero-3-phosphoglycerol (n-C16:1) + H2O => Glycerophosphoglycerol + H+ + Hexadecenoate (n-C16:1) in the cytosol. Lysophospholipase L1 (2-acylglycerophosphoglycerol, n-C16:1) (EC 3.1.1.5), encoded by SAD30_RS15970 or SAD30_RS05785.
- 1-Acyl-sn-glycero-3-phosphoglycerol (n-C18:0) + H2O => Glycerophosphoglycerol + H+ + octadecanoate (n-C18:0) in the cytosol. Lysophospholipase L1 (2-acylglycerophosphoglycerol, n-C18:0) (EC 3.1.1.5), encoded by SAD30_RS15970 or SAD30_RS05785.
- 1-Acyl-sn-glycero-3-phosphoglycerol (n-C18:1) + H2O => Glycerophosphoglycerol + H+ + octadecenoate (n-C18:1) in the cytosol. Lysophospholipase L1 (2-acylglycerophosphoglycerol, n-C18:1) (EC 3.1.1.5), encoded by SAD30_RS05785 or SAD30_RS15970.
- 2-dodecanoyl-sn-glycerol 3-phosphate + H2O => laurate + Glycerol 3-phosphate + 2 H+ in the cytosol. Lysophospholipase L2 (2-acylglycerophosphotidate, n-C12:0) (EC 3.1.1.5), encoded by SAD30_RS05785 or SAD30_RS15970.
- 2-tetradecanoyl-sn-glycerol 3-phosphate + H2O => Glycerol 3-phosphate + 2 H+ + tetradecanoate (n-C14:0) in the cytosol. Lysophospholipase L2 (2-acylglycerophosphotidate, n-C14:0) (EC 3.1.1.5), encoded by SAD30_RS05785 or SAD30_RS15970.
- 2-tetradec-7-enoyl-sn-glycerol 3-phosphate + H2O => Glycerol 3-phosphate + 2 H+ + tetradecenoate (n-C14:1) in the cytosol. Lysophospholipase L2 (2-acylglycerophosphotidate, n-C14:1) (EC 3.1.1.5), encoded by SAD30_RS15970 or SAD30_RS05785.
- 2-hexadecanoyl-sn-glycerol 3-phosphate + H2O => Glycerol 3-phosphate + 2 H+ + Hexadecanoate (n-C16:0) in the cytosol. Lysophospholipase L2 (2-acylglycerophosphotidate, n-C16:0) (EC 3.1.1.5), encoded by SAD30_RS15970 or SAD30_RS05785.
- 2-hexadec-9-enoyl-sn-glycerol 3-phosphate + H2O => Glycerol 3-phosphate + 2 H+ + Hexadecenoate (n-C16:1) in the cytosol. Lysophospholipase L2 (2-acylglycerophosphotidate, n-C16:1) (EC 3.1.1.5), encoded by SAD30_RS05785 or SAD30_RS15970.
- 2-octadecanoyl-sn-glycerol 3-phosphate + H2O => Glycerol 3-phosphate + 2 H+ + octadecanoate (n-C18:0) in the cytosol. Lysophospholipase L2 (2-acylglycerophosphotidate, n-C18:0) (EC 3.1.1.5), encoded by SAD30_RS05785 or SAD30_RS15970.
- 2-octadec-11-enoyl-sn-glycerol 3-phosphate + H2O => Glycerol 3-phosphate + 2 H+ + octadecenoate (n-C18:1) in the cytosol. Lysophospholipase L2 (2-acylglycerophosphotidate, n-C18:1) (EC 3.1.1.5), encoded by SAD30_RS15970 or SAD30_RS05785.
- 2-Acyl-sn-glycero-3-phosphoethanolamine (n-C12:0) + H2O => laurate + sn-Glycero-3-phosphoethanolamine + H+ in the cytosol. Lysophospholipase L2 (2-acylglycerophosphoethanolamine, n-C12:0) (EC 3.1.1.5), encoded by SAD30_RS05785 or SAD30_RS15970.
- 2-Acyl-sn-glycero-3-phosphoethanolamine (n-C14:0) + H2O => sn-Glycero-3-phosphoethanolamine + H+ + tetradecanoate (n-C14:0) in the cytosol. Lysophospholipase L2 (2-acylglycerophosphoethanolamine, n-C14:0) (EC 3.1.1.5), encoded by SAD30_RS05785 or SAD30_RS15970.
- 2-Acyl-sn-glycero-3-phosphoethanolamine (n-C14:1) + H2O => sn-Glycero-3-phosphoethanolamine + H+ + tetradecenoate (n-C14:1) in the cytosol. Lysophospholipase L2 (2-acylglycerophosphoethanolamine, n-C14:1) (EC 3.1.1.5), encoded by SAD30_RS05785 or SAD30_RS15970.
- 2-Acyl-sn-glycero-3-phosphoethanolamine (n-C16:0) + H2O => sn-Glycero-3-phosphoethanolamine + H+ + Hexadecanoate (n-C16:0) in the cytosol. Lysophospholipase L2 (2-acylglycerophosphoethanolamine, n-C16:0) (EC 3.1.1.5), encoded by SAD30_RS15970 or SAD30_RS05785.
- 2-Acyl-sn-glycero-3-phosphoethanolamine (n-C16:1) + H2O => sn-Glycero-3-phosphoethanolamine + H+ + Hexadecenoate (n-C16:1) in the cytosol. Lysophospholipase L2 (2-acylglycerophosphoethanolamine, n-C16:1) (EC 3.1.1.5), encoded by SAD30_RS15970 or SAD30_RS05785.
- 2-Acyl-sn-glycero-3-phosphoethanolamine (n-C18:0) + H2O => sn-Glycero-3-phosphoethanolamine + H+ + octadecanoate (n-C18:0) in the cytosol. Lysophospholipase L2 (2-acylglycerophosphoethanolamine, n-C18:0) (EC 3.1.1.5), encoded by SAD30_RS05785 or SAD30_RS15970.
- 2-Acyl-sn-glycero-3-phosphoethanolamine (n-C18:1) + H2O => sn-Glycero-3-phosphoethanolamine + H+ + octadecenoate (n-C18:1) in the cytosol. Lysophospholipase L2 (2-acylglycerophosphoethanolamine, n-C18:1) (EC 3.1.1.5), encoded by SAD30_RS15970 or SAD30_RS05785.
- 2-Acyl-sn-glycero-3-phosphoglycerol (n-C12:0) + H2O => laurate + Glycerophosphoglycerol + H+ in the cytosol. Lysophospholipase L2 (2-acylglycerophosphoglycerol, n-C12:0) (EC 3.1.1.5), encoded by SAD30_RS15970 or SAD30_RS05785.
- 2-Acyl-sn-glycero-3-phosphoglycerol (n-C14:0) + H2O => Glycerophosphoglycerol + H+ + tetradecanoate (n-C14:0) in the cytosol. Lysophospholipase L2 (2-acylglycerophosphoglycerol, n-C14:0) (EC 3.1.1.5), encoded by SAD30_RS05785 or SAD30_RS15970.
- 2-Acyl-sn-glycero-3-phosphoglycerol (n-C14:1) + H2O => Glycerophosphoglycerol + H+ + tetradecenoate (n-C14:1) in the cytosol. Lysophospholipase L2 (2-acylglycerophosphoglycerol, n-C14:1) (EC 3.1.1.5), encoded by SAD30_RS15970 or SAD30_RS05785.
- 2-Acyl-sn-glycero-3-phosphoglycerol (n-C16:0) + H2O => Glycerophosphoglycerol + H+ + Hexadecanoate (n-C16:0) in the cytosol. Lysophospholipase L2 (2-acylglycerophosphoglycerol, n-C16:0) (EC 3.1.1.5), encoded by SAD30_RS15970 or SAD30_RS05785.
- 2-Acyl-sn-glycero-3-phosphoglycerol (n-C16:1) + H2O => Glycerophosphoglycerol + H+ + Hexadecenoate (n-C16:1) in the cytosol. Lysophospholipase L2 (2-acylglycerophosphoglycerol, n-C16:1) (EC 3.1.1.5), encoded by SAD30_RS15970 or SAD30_RS05785.
- 2-Acyl-sn-glycero-3-phosphoglycerol (n-C18:0) + H2O => Glycerophosphoglycerol + H+ + octadecanoate (n-C18:0) in the cytosol. Lysophospholipase L2 (2-acylglycerophosphoglycerol, n-C18:0) (EC 3.1.1.5), encoded by SAD30_RS05785 or SAD30_RS15970.
- 2-Acyl-sn-glycero-3-phosphoglycerol (n-C18:1) + H2O => Glycerophosphoglycerol + H+ + octadecenoate (n-C18:1) in the cytosol. Lysophospholipase L2 (2-acylglycerophosphoglycerol, n-C18:1) (EC 3.1.1.5), encoded by SAD30_RS05785 or SAD30_RS15970.